pyridoxal 5'-phosphate biosynthesis I in an organism or community that the file does not name
Subsystem of B_fragilis_NCTC9343 (cumbof/muODE), a genome-scale metabolic model of an organism or community that the file does not name. It holds 13 reactions and 8 genes.

reaction | equation | compartment | EC | gene rule | PMID
rxn00208_c0: Pyridoxamine-5'-phosphate:oxygen oxidoreductase (deaminating) | H2O + O2 + Pyridoxamine phosphate => H2O2 + NH3 + Pyridoxal phosphate | cytosol | 1.4.3.5 | NC_003228_3_1303 | -
rxn09071_c0: pyridoxine 5'-phosphate oxidase (anaerboic | NAD + Pyridoxine phosphate <=> H+ + NADH + Pyridoxal phosphate | cytosol | 1.4.3.5 | NC_003228_3_1303 | -
rxn01251_c0: Pyridoxamine:oxygen oxidoreductase (deaminating) | H2O + O2 + PM => H2O2 + NH3 + Pyridoxal | cytosol | 1.4.3.5 | NC_003228_3_1303 | -
rxn01252_c0: Pyridoxine:oxygen oxidoreductase (deaminating) | O2 + Pyridoxol => H2O2 + Pyridoxal | cytosol | 1.4.3.5 | NC_003228_3_1303 | -
rxn01331_c0: D-erythrose 4-phosphate:NAD+ oxidoreductase | H2O + NAD + D-Erythrose4-phosphate <=> 2 H+ + NADH + 4-Phosphoerythronate | cytosol | 1.2.1.72 | NC_003228_3_845 | -
rxn02939_c0: 4-phospho-D-erythronate:NAD+ 2-oxidoreductase | NAD + 4-Phosphoerythronate <=> H+ + NADH + 2-Oxo-3-hydroxy-4-phosphobutanoate | cytosol | 1.1.1.290 | NC_003228_3_170 | -
rxn03445_c0: O-Phospho-4-hydroxy-L-threonine:2-oxoglutarate aminotransferase | 2-Oxoglutarate + 4-(Phosphonooxy)-threonine <=> L-Glutamate + 2-Oxo-3-hydroxy-4-phosphobutanoate | cytosol | 2.6.1.52 | NC_003228_3_1981 | -
rxn02914_c0: 3-Phosphoserine:2-oxoglutarate aminotransferase | 2-Oxoglutarate + phosphoserine <=> L-Glutamate + 3-Phosphonooxypyruvate | cytosol | 2.6.1.52 | NC_003228_3_1981 | -
rxn03909_c0: 1-Deoxy-D-xylulose-5-phosphate pyruvate-lyase (carboxylating) | Pyruvate + H+ + Glyceraldehyde3-phosphate => CO2 + 1-deoxy-D-xylulose5-phosphate | cytosol | 2.2.1.7 | NC_003228_3_4043 or NC_003228_3_760 | -
rxn04070_c0: pyridoxine 5'-phosphate synthase | 1-deoxy-D-xylulose5-phosphate + 3-Amino-2-oxopropyl phosphate => H+ + 2 H2O + Phosphate + Pyridoxine phosphate | cytosol | 2.6.99.2 | NC_003228_3_3677 | -
rxn00209_c0: Pyridoxine 5-phosphate:oxygen oxidoreductase (deaminating) | O2 + Pyridoxine phosphate => H2O2 + Pyridoxal phosphate | cytosol | 1.4.3.5 | NC_003228_3_1303 | -
rxn03951_c0: NAD-dependent threonine 4-phosphate dehydrogenase | NAD + 4-(Phosphonooxy)-threonine <=> H+ + NADH + 2-Amino-3-oxo-4-phosphonooxybutyrate | cytosol | 1.1.1.262 | NC_003228_3_949 | -
rxn11663_c0: 4-(phosphonooxy)threonine:NAD oxidoreductase | NAD + 4-(Phosphonooxy)-threonine => CO2 + NADH + 3-Amino-2-oxopropyl phosphate | cytosol | 1.1.1.262 | NC_003228_3_949 | -